De Novo Triacylglycerol Biosynthesis TG(20:0/10:0/a-17:0) (SMP0033603, PW034505)

Organism: Homo sapiens
Category: Metabolite Pathway / Metabolic

Summary:
A triglyceride (TG, triacylglycerol, TAG, or triacylglyceride) is an ester derived from glycerol and three fatty acids. Triglycerides are the main constituents of body fat in humans and other animals, as well as vegetable fat. They are also present in the blood to enable the bidirectional transference of adipose fat and blood glucose from the liver, and are a major component of human skin oils. (Wikipedia) De novo biosynthesis of triglycerides is also known as the phosphatidic acid pathway, and it is mainly associated with the liver and adipose tissue. All membrane-localized enzymes are coloured dark green in the image. First, dihydroxyacetone phosphate (or glycerone phosphate) from glycolysis is used by the cytosolic enzyme glycerol-3-phosphate dehydrogenase [NAD(+)] to synthesize sn-glycerol 3-phosphate. Second, the mitochondrial outer membrane enzyme glycerol-3-phosphate acyltransferase esterifies an acyl-group to the sn-1 position of sn-glycerol 3-phosphate to form 1-acyl-sn-glycerol 3-phosphate (lysophosphatidic acid or LPA). The next three steps are localized to the endoplasmic reticulum membrane. The enzyme 1-acyl-sn-glycerol-3-phosphate acyltransferase converts LPA into phosphatidic acid (1,2-diacyl-sn-glycerol 3-phosphate) by esterifying an acyl-group to the sn-2 position of the glycerol backbone. Next, magnesium-dependent phosphatidate phosphatase catalyzes the conversion of phosphatidic acid into diacylglycerol. Last, the enzyme diacylglycerol O-acyltransferase synthesizes triacylglycerol from diacylglycerol and a fatty acyl-CoA.

Reactions and transport:
1. NADH + Dihydroxyacetone phosphate + Hydrogen Ion => NAD + Glycerol 3-phosphate; enzyme: Glycerol-3-phosphate dehydrogenase [NAD(+)], cytoplasmic (GPD1)
2. Eicosanoyl-CoA + Glycerol 3-phosphate => Coenzyme A + LPA(20:0/0:0); enzyme: Glycerol-3-phosphate acyltransferase 1, mitochondrial (GPAM)
3. LPA(20:0/0:0) + Decanoyl-CoA => Coenzyme A + PA(20:0/10:0); enzyme: 1-acyl-sn-glycerol-3-phosphate acyltransferase alpha (AGPAT1)
4. Water + PA(20:0/10:0) => DG(20:0/10:0/0:0) + Phosphate; enzyme: Phosphatidate phosphatase LPIN1 (LPIN1)
5. DG(20:0/10:0/0:0) + Anteisoheptadecanoyl-CoA => Coenzyme A + TG(20:0/10:0/a-17:0); enzyme: Diacylglycerol O-acyltransferase 1 (DGAT1)

Linked pathways:
Glycolysis via Dihydroxyacetone phosphate

Proteins:
Glycerol-3-phosphate acyltransferase 1, mitochondrial (GPAM, Q9HCL2); Glycerol-3-phosphate dehydrogenase [NAD(+)], cytoplasmic (GPD1, P21695); 1-acyl-sn-glycerol-3-phosphate acyltransferase alpha (AGPAT1, Q99943); Diacylglycerol O-acyltransferase 1 (DGAT1, O75907); Phosphatidate phosphatase LPIN1 (LPIN1, Q14693)

Metabolites:
Anteisoheptadecanoyl-CoA; Coenzyme A; DG(20:0/10:0/0:0); Decanoyl-CoA; Dihydroxyacetone phosphate; Eicosanoyl-CoA; Glycerol 3-phosphate; Hydrogen Ion; LPA(20:0/0:0); NAD; NADH; PA(20:0/10:0); Phosphate; TG(20:0/10:0/a-17:0); Water

References:
PMID 18238778, PMID 21873652, PMID 16214399, PMID 8944226, PMID 24549054, PMID 7772607, PMID 14702039, PMID 17974005